Degradation of aromatic compounds - Pseudomonas danubii JDS02PS016
KEGG pathway pdan01220
Organism: Pseudomonas danubii JDS02PS016
Projected from a reference pathway through KEGG orthologs, so not all of it need apply to this organism.
Only part of this genome's gene assignments is listed here.
Class: Pathway map

[Benzoate degradation, benzoate => catechol / methylbenzoate => methylcatechol (module M00551, complete in this genome)]
(1) Benzoate => (1R,6S)-1,6-Dihydroxycyclohexa-2,4-diene-1-carboxylate. Benzoate + NADH + H+ + Oxygen <=> (1R,6S)-1,6-Dihydroxycyclohexa-2,4-diene-1-carboxylate + NAD+ (R05621, EC 1.14.12.10). Catalysed by benzoate/toluate 1,2-dioxygenase subunit alpha: benA (PFZ56_24610); benzoate/toluate 1,2-dioxygenase subunit beta: benB (PFZ56_24605).
(2) (1R,6S)-1,6-Dihydroxycyclohexa-2,4-diene-1-carboxylate => Catechol. Reaction R00813.
(3) New starting compound: Toluate => cis-1,2-Dihydroxy-4-methylcyclohexa-3,5-diene-1-carboxylate. Toluate + Oxygen + NADH + H+ <=> cis-1,2-Dihydroxy-4-methylcyclohexa-3,5-diene-1-carboxylate + NAD+ (R05290, EC 1.14.12.-). Catalysed by benzoate/toluate 1,2-dioxygenase subunit alpha: benA; benzoate/toluate 1,2-dioxygenase subunit beta: benB.
(4) cis-1,2-Dihydroxy-4-methylcyclohexa-3,5-diene-1-carboxylate => 4-Methylcatechol. Reaction R05292.
(5) New starting compound: o-Toluate => 1,2-Dihydroxy-6-methylcyclohexa-3,5-dienecarboxylate. o-Toluate + Oxygen + NADH + H+ <=> 1,2-Dihydroxy-6-methylcyclohexa-3,5-dienecarboxylate + NAD+ (R05428, EC 1.14.12.-). Catalysed by benzoate/toluate 1,2-dioxygenase subunit alpha: benA; benzoate/toluate 1,2-dioxygenase subunit beta: benB.
(6) 1,2-Dihydroxy-6-methylcyclohexa-3,5-dienecarboxylate => 2,3-Dihydroxytoluene. Reaction R05314.
(7) New starting compound: m-Methylbenzoate => 1,6-Dihydroxy-5-methylcyclohexa-2,4-dienecarboxylate. m-Methylbenzoate + NADH + Oxygen + H+ <=> 1,6-Dihydroxy-5-methylcyclohexa-2,4-dienecarboxylate + NAD+ (R05665, EC 1.14.12.-). Catalysed by benzoate/toluate 1,2-dioxygenase subunit alpha: benA; benzoate/toluate 1,2-dioxygenase subunit beta: benB.
(8) 1,6-Dihydroxy-5-methylcyclohexa-2,4-dienecarboxylate => 2,3-Dihydroxytoluene. Reaction R05309.

[Catechol ortho-cleavage, catechol => 3-oxoadipate (module M00568, partly present)]
(1) Catechol => cis,cis-Muconate. Catechol + Oxygen <=> cis,cis-Muconate (R00817, EC 1.13.11.1). Catalysed by catechol 1,2-dioxygenase: catA (PFZ56_24620).
(2) cis,cis-Muconate => (S)-5-Oxo-2,5-dihydrofuran-2-acetate. Reaction R06989.
(3) (S)-5-Oxo-2,5-dihydrofuran-2-acetate <=> 2-Oxo-2,3-dihydrofuran-5-acetate (R06990, EC 5.3.3.4). Catalysed by muconolactone D-isomerase: catC (PFZ56_24625).
(4) 2-Oxo-2,3-dihydrofuran-5-acetate => 3-Oxoadipate. 2-Oxo-2,3-dihydrofuran-5-acetate + H2O <=> 3-Oxoadipate (R02991, EC 3.1.1.24). Catalysed by 3-oxoadipate enol-lactonase: pcaD (PFZ56_12485).

[Further reactions]
  4-Hydroxy-2-oxopentanoate => Pyruvate + Acetaldehyde. Acetaldehyde + Pyruvate <=> 4-Hydroxy-2-oxopentanoate (R00750, EC 4.1.3.39). Catalysed by 4-hydroxy 2-oxovalerate aldolase: dmpG (PFZ56_16990).
  4-Methylcatechol => 3-Methyl-cis,cis-hexadienedioate. 4-Methylcatechol + Oxygen <=> 3-Methyl-cis,cis-hexadienedioate (R05299, EC 1.13.11.1). Catalysed by catechol 1,2-dioxygenase: catA.
  Toluate => cis-1,2-Dihydroxy-4-methylcyclohexa-3,5-diene-1-carboxylate. Toluate + Oxygen + NADPH + H+ <=> cis-1,2-Dihydroxy-4-methylcyclohexa-3,5-diene-1-carboxylate + NADP+ (R05291, EC 1.14.12.-). Catalysed by benzoate/toluate 1,2-dioxygenase subunit alpha: benA; benzoate/toluate 1,2-dioxygenase subunit beta: benB.
  3,4-Dihydroxybenzoate => 3-Carboxy-cis,cis-muconate. 3,4-Dihydroxybenzoate + Oxygen <=> 3-Carboxy-cis,cis-muconate (R01631, EC 1.13.11.3). Catalysed by protocatechuate 3,4-dioxygenase, beta subunit: pcaH (PFZ56_01465), pcaH (PFZ56_12465).
  4-Hydroxybenzoate => 3,4-Dihydroxybenzoate. 4-Hydroxybenzoate + Oxygen + NADPH + H+ <=> 3,4-Dihydroxybenzoate + NADP+ + H2O (R01298, EC 1.14.13.2). Catalysed by p-hydroxybenzoate 3-monooxygenase: pobA (PFZ56_00360).
  Benzoate => (1R,6S)-1,6-Dihydroxycyclohexa-2,4-diene-1-carboxylate. Benzoate + NADPH + H+ + Oxygen <=> (1R,6S)-1,6-Dihydroxycyclohexa-2,4-diene-1-carboxylate + NADP+ (R05622, EC 1.14.12.10). Catalysed by benzoate/toluate 1,2-dioxygenase subunit alpha: benA; benzoate/toluate 1,2-dioxygenase subunit beta: benB.
  Phenol => 4-Hydroxybenzoate. 4-Hydroxybenzoate <=> Phenol + CO2 (R01238, EC 4.1.1.61). Catalysed by flavin prenyltransferase: ubiX (PFZ56_01820).
  4-Hydroxyphenylacetate => 3,4-Dihydroxyphenylacetate. 4-Hydroxyphenylacetate + Oxygen + NADH + H+ <=> 3,4-Dihydroxyphenylacetate + NAD+ + H2O (R02698, EC 1.14.14.9). Catalysed by flavin reductase (NADH): hpaC (PFZ56_22265).
  2-Fluorobenzoate => 6-Fluorocyclohexadiene-cis,cis-1,2-diol-1-carboxylate. 2-Fluorobenzoate + NADH + H+ + Oxygen <=> 6-Fluorocyclohexadiene-cis,cis-1,2-diol-1-carboxylate + NAD+ (R08101, EC 1.14.12.10). Catalysed by benzoate/toluate 1,2-dioxygenase subunit alpha: benA; benzoate/toluate 1,2-dioxygenase subunit beta: benB.
  3-Fluorobenzoate => 5-Fluorocyclohexadiene-cis,cis-1,2-diol-1-carboxylate. 3-Fluorobenzoate + NADH + H+ + Oxygen <=> 5-Fluorocyclohexadiene-cis,cis-1,2-diol-1-carboxylate + NAD+ (R08109, EC 1.14.12.10). Catalysed by benzoate/toluate 1,2-dioxygenase subunit alpha: benA; benzoate/toluate 1,2-dioxygenase subunit beta: benB.
  4-Fluorobenzoate => 4-Fluorocyclohexadiene-cis,cis-1,2-diol-1-carboxylate. 4-Fluorobenzoate + NADH + H+ + Oxygen <=> 4-Fluorocyclohexadiene-cis,cis-1,2-diol-1-carboxylate + NAD+ (R08110, EC 1.14.12.10). Catalysed by benzoate/toluate 1,2-dioxygenase subunit alpha: benA; benzoate/toluate 1,2-dioxygenase subunit beta: benB.

[Modules complete in this genome]
  Benzoate degradation, benzoate => catechol / methylbenzoate => methylcatechol (M00551)
